AGORA2 Clostridium botulinum H04402 065: Transport, extracellular (part 2 of 2)
Organism: Clostridium botulinum H04402 065
177 reactions and 172 genes.

- ATP [cytosol] + Glycyl-L-tyrosine [extracellular space] + H2O [cytosol] => ADP [cytosol] + Glycyl-L-tyrosine [cytosol] + H+ [cytosol] + phosphate [cytosol]. Glycyl-L-tyrosine transport via ABC system, encoded by (H04402_RS15670 or H04402_RS07075) or (H04402_RS15680 or H04402_RS06410 or H04402_RS07065) or (H04402_RS07070 or H04402_RS15675) or H04402_RS04350 or (H04402_RS08585 or H04402_RS07055 or H04402_RS16385 or H04402_RS15690 or H04402_RS06420). MetaNetX MNXR29611.
- Glycine [extracellular space] + H+ [extracellular space] => Glycine [cytosol] + H+ [cytosol]. glycine transport in via proton symport, no gene assigned.
- Glycine [extracellular space] + Sodium [extracellular space] <=> Glycine [cytosol] + Sodium [cytosol]. glycine reversible transport via sodium symport, encoded by H04402_RS14545 or H04402_RS05845 or H04402_RS13040 or H04402_RS05840 or H04402_RS06780 or H04402_RS13035. MetaNetX MNXR2779.
- H2O [extracellular space] <=> H2O [cytosol]. H2O Transport via Diffusion, no gene assigned. MetaNetX MNXR98641.
- Hydrogen [cytosol] <=> Hydrogen [extracellular space]. hydrogen transport, no gene assigned. MetaNetX MNXR69200.
- ATP [cytosol] + H2O [cytosol] + Protoheme [extracellular space] => ADP [cytosol] + H+ [cytosol] + Protoheme [cytosol] + phosphate [cytosol]. Heme transport via ABC system (EC 3.6.3.41), no gene assigned. MetaNetX MNXR76153.
- ATP [cytosol] + H2O [cytosol] + hexanesulfonate [extracellular space] => ADP [cytosol] + H+ [cytosol] + hexanesulfonate [cytosol] + phosphate [cytosol]. hexanesulfonate transport via ABC system, encoded by unknown gene and H04402_RS07125 and H04402_RS16230. MetaNetX MNXR79916.
- ATP [cytosol] + H2O [cytosol] + Hg2+ [cytosol] => ADP [cytosol] + H+ [cytosol] + Hg2+ [extracellular space] + phosphate [cytosol]. Mercury (Hg+2) ABC transporter, encoded by H04402_RS06835 or H04402_RS06825 or H04402_RS10295. MetaNetX MNXR2956.
- H+ [extracellular space] + L-histidine [extracellular space] <=> H+ [cytosol] + L-histidine [cytosol]. L-histidine reversible transport via proton symport, no gene assigned. MetaNetX MNXR2972.
- 4-Amino-5-hydroxymethyl-2-methylpyrimidine [extracellular space] + ATP [cytosol] + H2O [cytosol] => 4-Amino-5-hydroxymethyl-2-methylpyrimidine [cytosol] + ADP [cytosol] + H+ [cytosol] + phosphate [cytosol]. Hydroxymethylpyrimidine transport via ABC, encoded by 941968.4.1990_28.peg or 941968.4.1991_28.peg or 941968.4.1992_29.peg or 941968.4.1993_26.peg.
- Hypoxanthine [extracellular space] <=> Hypoxanthine [cytosol]. Hypoxanthine Transport, encoded by H04402_RS14540 or H04402_RS15980. MetaNetX MNXR100749.
- ATP [cytosol] + H2O [cytosol] + L-isoleucine [extracellular space] => ADP [cytosol] + H+ [cytosol] + L-isoleucine [cytosol] + phosphate [cytosol]. L-isoleucine transport via ABC system, encoded by 941968.4.464_22.peg or 941968.4.465_23.peg or 941968.4.466_26.peg or 941968.4.467_25.peg or 941968.4.468_24.peg. MetaNetX MNXR3094.
- H+ [extracellular space] + L-isoleucine [extracellular space] <=> H+ [cytosol] + L-isoleucine [cytosol]. L-isoleucine reversible transport via proton symport, encoded by H04402_RS16530 or H04402_RS16485 or H04402_RS04345 or H04402_RS10755 or H04402_RS04340. MetaNetX MNXR3095.
- L-isoleucine [extracellular space] + Sodium [extracellular space] => L-isoleucine [cytosol] + Sodium [cytosol]. Transport of L-Isoleucine  via Sodium Symport, encoded by 941968.4.856_27.peg or 941968.4.857_27.peg. MetaNetX MNXR100823.
- H+ [extracellular space] + indole-3-acetate [extracellular space] <=> H+ [cytosol] + indole-3-acetate [cytosol]. Indole-3-acetate transport in via proton symport reversible, no gene assigned.
- H+ + Indolepyruvate <=> CO2 + indol-3-ylacetaldehyde in the cytosol. Indole-3-pyruvate decarboxylase (EC 4.1.1.43, 4.1.1.74), encoded by H04402_RS01355. MetaNetX MNXR3106.
- ATP [cytosol] + H2O [cytosol] + Isethionic acid [extracellular space] => ADP [cytosol] + H+ [cytosol] + Isethionic acid [cytosol] + phosphate [cytosol]. isethionate transport via ABC system, encoded by H04402_RS07125 and H04402_RS16230 and unknown gene. MetaNetX MNXR3136.
- L-cysteate(1-) [extracellular space] + ATP [cytosol] + H2O [cytosol] => L-cysteate(1-) [cytosol] + ADP [cytosol] + H+ [cytosol] + phosphate [cytosol]. L-cysteate transport via ABC system, encoded by unknown gene and H04402_RS16230 and H04402_RS07125. MetaNetX MNXR27800.
- ATP [cytosol] + H2O [cytosol] + L-leucine [extracellular space] => ADP [cytosol] + H+ [cytosol] + L-leucine [cytosol] + phosphate [cytosol]. L-leucine transport via ABC system, encoded by 941968.4.464_22.peg or 941968.4.465_23.peg or 941968.4.466_26.peg or 941968.4.467_25.peg or 941968.4.468_24.peg. MetaNetX MNXR3222.
- H+ [extracellular space] + L-leucine [extracellular space] <=> H+ [cytosol] + L-leucine [cytosol]. L-leucine reversible transport via proton symport, encoded by H04402_RS04340 or H04402_RS10755 or H04402_RS04345 or H04402_RS16530 or H04402_RS16485. MetaNetX MNXR3223.
- L-leucine [extracellular space] + Sodium [extracellular space] => L-leucine [cytosol] + Sodium [cytosol]. Transport of L-Leucine via Sodium Symport, encoded by 941968.4.856_27.peg or 941968.4.857_27.peg. MetaNetX MNXR101056.
- H+ [extracellular space] + L-lactate [extracellular space] <=> H+ [cytosol] + L-lactate [cytosol]. L-Lactate Reversible Transport via Proton Symport, encoded by H04402_RS05340. MetaNetX MNXR101277.
- ATP [cytosol] + H2O [cytosol] + Maltose [extracellular space] => ADP [cytosol] + H+ [cytosol] + Maltose [cytosol] + phosphate [cytosol]. maltose transport via ABC system (EC 3.6.3.19), no gene assigned. MetaNetX MNXR3403.
- Maltose [extracellular space] + Phosphoenolpyruvate [cytosol] => Maltose 6-phosphate [cytosol] + Pyruvate [cytosol]. maltose transport via PEP:Pyr PTS, encoded by unknown gene and H04402_RS17325 and (H04402_RS01470 or H04402_RS01510 or H04402_RS01565 or H04402_RS08265) and (H04402_RS01510 or H04402_RS01470 or H04402_RS08265 or H04402_RS01565). MetaNetX MNXR3404.
- ATP [cytosol] + H2O [cytosol] + D-Mannose [extracellular space] => ADP [cytosol] + H+ [cytosol] + D-Mannose [cytosol] + phosphate [cytosol]. mannose transport via ABC transporter, no gene assigned.
- D-Mannose [extracellular space] + Phosphoenolpyruvate [cytosol] => D-Mannose 6-phosphate [cytosol] + Pyruvate [cytosol]. D-mannose transport via PEP:Pyr PTS, encoded by (H04402_RS14235 or H04402_RS14240) and unknown gene and (H04402_RS14235 or H04402_RS14240) and H04402_RS17325 and unknown gene. MetaNetX MNXR3429.
- ATP [cytosol] + H2O [cytosol] + L-methionyl-L-alanine [extracellular space] => ADP [cytosol] + H+ [cytosol] + L-methionyl-L-alanine [cytosol] + phosphate [cytosol]. L-methionyl-L-alanine transport via ABC system, encoded by (H04402_RS15670 or H04402_RS07075) or (H04402_RS07065 or H04402_RS15680 or H04402_RS06410) or (H04402_RS07070 or H04402_RS15675) or H04402_RS04350 or (H04402_RS15690 or H04402_RS16385 or H04402_RS07055 or H04402_RS08585 or H04402_RS06420). MetaNetX MNXR79907.
- ATP [cytosol] + H2O [cytosol] + D-Methionine [extracellular space] => ADP [cytosol] + H+ [cytosol] + D-Methionine [cytosol] + phosphate [cytosol]. D-methionine transport via ABC system, encoded by (H04402_RS05760 or H04402_RS07780) and (H04402_RS05765 or H04402_RS07785 or H04402_RS05770) and unknown gene. MetaNetX MNXR3489.
- ATP [cytosol] + H2O [cytosol] + L-Methionine Sulfoxide [extracellular space] => ADP [cytosol] + H+ [cytosol] + L-Methionine Sulfoxide [cytosol] + phosphate [cytosol]. L-methionine S-oxide transport via ABC system, encoded by unknown gene and (H04402_RS05765 or H04402_RS07785 or H04402_RS05770) and (H04402_RS05760 or H04402_RS07780). MetaNetX MNXR3496.
- ATP [cytosol] + H2O [cytosol] + L-methionine-R-sulfoxide [extracellular space] => ADP [cytosol] + H+ [cytosol] + L-methionine-R-sulfoxide [cytosol] + phosphate [cytosol]. L-methionine R-oxide transport via ABC system, encoded by unknown gene and (H04402_RS05765 or H04402_RS07785 or H04402_RS05770) and (H04402_RS05760 or H04402_RS07780). MetaNetX MNXR27805.
- ATP [cytosol] + H2O [cytosol] + L-methionine [extracellular space] => ADP [cytosol] + H+ [cytosol] + L-methionine [cytosol] + phosphate [cytosol]. L-methionine transport via ABC system, encoded by 941968.4.1147_23.peg or 941968.4.1148_24.peg or 941968.4.1149_25.peg or 941968.4.1150_25.peg or 941968.4.1566_23.peg or 941968.4.1567_24.peg or 941968.4.1568_25.peg or 941968.4.722_23.peg. MetaNetX MNXR3503.
- H+ [extracellular space] + L-methionine [extracellular space] <=> H+ [cytosol] + L-methionine [cytosol]. L-methionine reversible transport via proton symport, encoded by 941968.4.1557.peg or 941968.4.3488.peg.
- Menaquinone 7 [extracellular space] => Menaquinone 7 [cytosol]. Menaquinone secretion (menaquinone 7), no gene assigned. MetaNetX MNXR80882.
- D-Mannitol [extracellular space] + Phosphoenolpyruvate [cytosol] => D-Mannitol 1-phosphate [cytosol] + Pyruvate [cytosol]. mannitol transport via PEP:Pyr PTS, encoded by H04402_RS17325 and unknown genes. MetaNetX MNXR38088.
- H+ [extracellular space] + Mn2+ [extracellular space] => H+ [cytosol] + Mn2+ [cytosol]. manganese transport in via proton symport, no gene assigned. MetaNetX MNXR69476.
- ATP [cytosol] + H2O [cytosol] + 3-(n-Morpholino)Propanesulfonic Acid [extracellular space] => ADP [cytosol] + H+ [cytosol] + 3-(n-Morpholino)Propanesulfonic Acid [cytosol] + phosphate [cytosol]. MOPS transport via ABC system, encoded by H04402_RS16230 and H04402_RS07125 and unknown gene. MetaNetX MNXR79918.
- ATP [cytosol] + H2O [cytosol] + methanesulfonate [extracellular space] => ADP [cytosol] + H+ [cytosol] + methanesulfonate [cytosol] + phosphate [cytosol]. methanesulfonate transport via ABC system (periplasm), encoded by H04402_RS16230 and H04402_RS07125 and unknown gene. MetaNetX MNXR3635.
- ATP [cytosol] + H2O [cytosol] + Nicotinate [extracellular space] => ADP [cytosol] + H+ [cytosol] + Nicotinate [cytosol] + phosphate [cytosol]. Nicotinic acid transport in via ABC transporter, encoded by 941968.4.2704.peg.
- H+ [extracellular space] + Sodium [cytosol] <=> H+ [cytosol] + Sodium [extracellular space]. Sodium Proton Antiporter (H:Na Is 1:1), encoded by H04402_RS01965 or H04402_RS02295 or (H04402_RS02295 and unknown gene). MetaNetX MNXR101803.
- Ammonium [extracellular space] <=> Ammonium [cytosol]. Transport of Ammonium ion (EC 3.2.1.18), no gene assigned. MetaNetX MNXR82602.
- H+ [extracellular space] + Nitrite [extracellular space] <=> H+ [cytosol] + Nitrite [cytosol]. nitrite transport in via proton symport, reversible, encoded by 941968.4.1012.peg. MetaNetX MNXR101984.
- O2 [extracellular space] => O2 [cytosol]. O2 transport in via diffusion, no gene assigned.
- H+ [extracellular space] + octadecanoate (n-C18:0) [extracellular space] => H+ [cytosol] + octadecanoate (n-C18:0) [cytosol]. Octadecanoate transport via proton symport, no gene assigned. MetaNetX MNXR3943.
- H+ [extracellular space] + phenylacetate [extracellular space] <=> H+ [cytosol] + phenylacetate [cytosol]. phenylacetate transport in via proton symporter, no gene assigned.
- ATP [cytosol] + H2O [cytosol] + Lead [cytosol] => ADP [cytosol] + H+ [cytosol] + Lead [extracellular space] + phosphate [cytosol]. Lead (Pb+2) ABC transporter, encoded by H04402_RS06825 or H04402_RS10295 or H04402_RS06835. MetaNetX MNXR94339.
- H+ [extracellular space] + p-Cresol [extracellular space] <=> H+ [cytosol] + p-Cresol [cytosol]. p-cresol transport via proton symport, no gene assigned.
- H+ [extracellular space] + L-phenylalanine [extracellular space] <=> H+ [cytosol] + L-phenylalanine [cytosol]. L-phenylalanine reversible transport via proton symport, no gene assigned. MetaNetX MNXR29122.
- ATP [cytosol] + H2O [cytosol] + phosphate [extracellular space] => ADP [cytosol] + H+ [cytosol] + 2 phosphate [cytosol]. phosphate transport via ABC system (EC 3.6.3.27), encoded by (H04402_RS02085 or H04402_RS12480) and (H04402_RS12485 or H04402_RS02080) and (H04402_RS02095 or H04402_RS12470) and (H04402_RS02090 or H04402_RS12475). MetaNetX MNXR4293.
- 3 Sodium [extracellular space] + phosphate [extracellular space] => 3 Sodium [cytosol] + phosphate [cytosol]. PIt7ir, encoded by H04402_RS17365.
- ATP [cytosol] + H2O [cytosol] + (R)-Pantothenate [extracellular space] => ADP [cytosol] + H+ [cytosol] + phosphate [cytosol] + (R)-Pantothenate [cytosol]. Pantothenate transport via ECF transporter, no gene assigned.
- ATP [cytosol] + H2O [cytosol] + L-proline [extracellular space] => ADP [cytosol] + H+ [cytosol] + phosphate [cytosol] + L-proline [cytosol]. L-proline transport via ABC system, encoded by H04402_RS08420. MetaNetX MNXR4453.
- H+ [extracellular space] + L-proline [extracellular space] <=> H+ [cytosol] + L-proline [cytosol]. L-Proline Reversible Transport via Proton Symport, no gene assigned. MetaNetX MNXR103211.
- ATP [cytosol] + H2O [cytosol] + Putrescine [extracellular space] => ADP [cytosol] + H+ [cytosol] + phosphate [cytosol] + Putrescine [cytosol]. Putrescine-ABC transport (EC 3.6.3.31), encoded by unknown gene and (H04402_RS05885 or H04402_RS03025) and H04402_RS03030 and unknown genes and (H04402_RS03155 or H04402_RS03035) and unknown gene. MetaNetX MNXR29076.
- ATP [cytosol] + H2O [cytosol] + Pyridoxamine [extracellular space] => ADP [cytosol] + H+ [cytosol] + phosphate [cytosol] + Pyridoxamine [cytosol]. Pyridoxamine transport via ECF transporter, no gene assigned.
- ATP [cytosol] + H2O [cytosol] + Pyridoxine [extracellular space] => ADP [cytosol] + H+ [cytosol] + phosphate [cytosol] + Pyridoxine [cytosol]. Pyridoxine transport via ECF transporter, encoded by 941968.4.3396_18.peg.
- H+ [extracellular space] + Riboflavin [extracellular space] => H+ [cytosol] + Riboflavin [cytosol]. riboflavin transport in via proton symport, encoded by H04402_RS01020.
- Riboflavin [extracellular space] <=> Riboflavin [cytosol]. Postulated Transport Reaction, encoded by 941968.4.698.peg. MetaNetX MNXR104033.
- ATP [cytosol] + H2O [cytosol] + Riboflavin [extracellular space] => ADP [cytosol] + H+ [cytosol] + phosphate [cytosol] + Riboflavin [cytosol]. Riboflavin Transport (ATP Dependent), encoded by 941968.4.168.peg. MetaNetX MNXR104031.
- Phosphoenolpyruvate [cytosol] + Salicin [extracellular space] => Pyruvate [cytosol] + Salicin 6-phosphate [cytosol]. salicin transport via PEP:Pyr PTS, encoded by (H04402_RS04720 or H04402_RS03655) and (H04402_RS04720 or H04402_RS03655) and (H04402_RS04720 or H04402_RS03655) and unknown gene and H04402_RS17325. MetaNetX MNXR55898.
- Phosphoenolpyruvate [cytosol] + D-glucitol [extracellular space] => Pyruvate [cytosol] + D-Sorbitol 6-phosphate [cytosol]. D sorbitol transport via PEPPyr PTS, encoded by H04402_RS17210 and H04402_RS17325 and unknown gene and H04402_RS17205 and H04402_RS17215. MetaNetX MNXR4785.
- H+ [extracellular space] + L-serine [extracellular space] <=> H+ [cytosol] + L-serine [cytosol]. L-serine reversible transport via proton symport, no gene assigned. MetaNetX MNXR104352.
- H+ [extracellular space] + sulfate [extracellular space] <=> H+ [cytosol] + sulfate [cytosol]. sulfate transport in via proton symport, encoded by H04402_RS16855. MetaNetX MNXR4870.
- ATP [cytosol] + H2O [cytosol] + Spermidine [extracellular space] => ADP [cytosol] + H+ [cytosol] + phosphate [cytosol] + Spermidine [cytosol]. spermidine transport via ABC system (EC 3.6.3.31), encoded by unknown genes and (H04402_RS03035 or H04402_RS03155) and unknown gene and H04402_RS03030 and unknown gene and (H04402_RS03025 or H04402_RS05885). MetaNetX MNXR29075.
- Succinate [cytosol] <=> Succinate [extracellular space]. Succinate transport via diffusion, no gene assigned.
- Phosphoenolpyruvate [cytosol] + Sucrose [extracellular space] => Pyruvate [cytosol] + Sucrose 6-phosphate [cytosol]. sucrose transport via PEP:Pyr PTS (EC 2.7.1.69), encoded by unknown genes and H04402_RS17325. MetaNetX MNXR4963.
- ATP [cytosol] + H2O [cytosol] + sulfoacetate [extracellular space] => ADP [cytosol] + H+ [cytosol] + phosphate [cytosol] + sulfoacetate [cytosol]. sulfoacetate transport via ABC system, encoded by unknown gene and H04402_RS07125 and H04402_RS16230. MetaNetX MNXR4964.
- ATP [cytosol] + H2O [cytosol] + Taurine [extracellular space] => ADP [cytosol] + H+ [cytosol] + phosphate [cytosol] + Taurine [cytosol]. taurine transport via ABC system (EC 3.6.3.36), encoded by (unknown gene and H04402_RS07125 and H04402_RS16230) or H04402_RS07115. MetaNetX MNXR4988.
- ATP [cytosol] + H2O [cytosol] + Thiamin [extracellular space] => ADP [cytosol] + H+ [cytosol] + phosphate [cytosol] + Thiamin [cytosol]. thiamine transport via ABC system, encoded by 941968.4.3240_25.peg or 941968.4.3241_24.peg. MetaNetX MNXR5051.
- H+ [cytosol] + Thiamin [extracellular space] <=> H+ [extracellular space] + Thiamin [cytosol]. Thiamine Transport in via Proton Antiport, encoded by H04402_RS10200. MetaNetX MNXR104829.
- H+ [extracellular space] + L-threonine [extracellular space] <=> H+ [cytosol] + L-threonine [cytosol]. L-threonine reversible transport via proton symport, no gene assigned. MetaNetX MNXR5067.
- H+ [extracellular space] + trimethylamine [extracellular space] <=> H+ [cytosol] + trimethylamine [cytosol]. Trimethylamine transport via proton symport, reversible, no gene assigned.
- Phosphoenolpyruvate [cytosol] + Trehalose [extracellular space] => Pyruvate [cytosol] + alpha,alpha-Trehalose 6-phosphate [cytosol]. trehalose transport via PEP:Pyr PTS (EC 2.7.1.69), encoded by H04402_RS09820 and H04402_RS09820 and unknown gene and H04402_RS17325. MetaNetX MNXR5126.
- H+ [extracellular space] + L-tryptophan [extracellular space] <=> H+ [cytosol] + L-tryptophan [cytosol]. L-tryptophan reversible transport via proton symport, encoded by 941968.4.2993_18.peg. MetaNetX MNXR5145.
- H+ [extracellular space] + L-tyrosine [extracellular space] <=> H+ [cytosol] + L-tyrosine [cytosol]. L-tyrosine reversible transport via proton symport, no gene assigned. MetaNetX MNXR5180.
- H+ [extracellular space] + uracil [extracellular space] => H+ [cytosol] + uracil [cytosol]. uracil transport in via proton symport, encoded by H04402_RS10200 or (H04402_RS07685 or WP_014521608.1).
- Urea [extracellular space] <=> Urea [cytosol]. Urea Transport via Facilitate Diffusion, no gene assigned. MetaNetX MNXR105156.
- ATP [cytosol] + H2O [cytosol] + L-valine [extracellular space] => ADP [cytosol] + H+ [cytosol] + phosphate [cytosol] + L-valine [cytosol]. L-valine transport via ABC system, encoded by 941968.4.464_22.peg or 941968.4.465_23.peg or 941968.4.466_26.peg or 941968.4.467_25.peg or 941968.4.468_24.peg. MetaNetX MNXR5322.
- H+ [extracellular space] + L-valine [extracellular space] <=> H+ [cytosol] + L-valine [cytosol]. L-valine reversible transport via proton symport, encoded by H04402_RS04345 or H04402_RS16485 or H04402_RS16530 or H04402_RS04340 or H04402_RS10755. MetaNetX MNXR5323.
- Sodium [extracellular space] + L-valine [extracellular space] => Sodium [cytosol] + L-valine [cytosol]. L-Valine Transport in via Sodium Symport, encoded by 941968.4.856_27.peg or 941968.4.857_27.peg. MetaNetX MNXR105189.
- H+ [extracellular space] + Xanthine [extracellular space] => H+ [cytosol] + Xanthine [cytosol]. xanthine transport in via proton symport, encoded by 941968.4.2964.peg.
- aldehydo-D-xylose [extracellular space] <=> aldehydo-D-xylose [cytosol]. D-Xylose Reversible Transport, encoded by H04402_RS06290. MetaNetX MNXR105270.
- L-glutamate [extracellular space] + Sodium [extracellular space] => L-glutamate [cytosol] + Sodium [cytosol]. Major Facilitator (Mfs) Tcdb:2.A.18.6.3, encoded by H04402_RS01315 or (H04402_RS03165 or H04402_RS09690).
- Chloride [extracellular space] <=> Chloride [cytosol]. Major Facilitator(MFS) TCDB:2.A.1.14.6, no gene assigned. MetaNetX MNXR1218.
- 7-Aminoclonazepam [extracellular space] <=> 7-Aminoclonazepam [cytosol]. 7-Aminoclonazepam transport, reversible, hypothetical reaction, no gene assigned.
- 7-Amino Nitrozepam [extracellular space] <=> 7-Amino Nitrozepam [cytosol]. 7-Amino Nitrozepam transport, reversible, hypothetical reaction, no gene assigned.
- Chloramphenicol [extracellular space] <=> Chloramphenicol [cytosol]. Chloramphenicol transport, reversible, hypothetical reaction, no gene assigned.
- Clonazepam [extracellular space] <=> Clonazepam [cytosol]. Clonazepam transport, reversible, hypothetical reaction, no gene assigned.
- Nitrosochloramphenicol [extracellular space] <=> Nitrosochloramphenicol [cytosol]. Nitrosochloramphenicol transport, reversible, hypothetical reaction, no gene assigned.
- Nitrazepam, Benzalin, Neozepam [extracellular space] <=> Nitrazepam, Benzalin, Neozepam [cytosol]. Nitrazepam transport, reversible, hypothetical reaction, no gene assigned.
- ATP [cytosol] + Cu2+ [extracellular space] + H2O [cytosol] => ADP [cytosol] + Cu2+ [cytosol] + H+ [cytosol] + phosphate [cytosol]. Copper transport via ABC system (EC 3.6.3.4), encoded by H04402_RS06825 or WP_014520445.1 or H04402_RS10295 or H04402_RS06835. MetaNetX MNXR19990.
- ATP [cytosol] + Cu2+ [cytosol] + H2O [cytosol] => ADP [cytosol] + Cu2+ [extracellular space] + H+ [cytosol] + phosphate [cytosol]. Copper export via ATPase (EC 3.6.3, 3.6.3.4), encoded by H04402_RS06825 or H04402_RS10295 or WP_014520445.1 or H04402_RS06835. MetaNetX MNXR19990.
- ATP [cytosol] + Folate [cytosol] + H2O [cytosol] => ADP [cytosol] + Folate [extracellular space] + H+ [cytosol] + phosphate [cytosol]. Folate Transport by ABCa11, encoded by 941968.4.3539_27.peg or 941968.4.830_25.peg.
- Folate [extracellular space] + H+ [extracellular space] <=> Folate [cytosol] + H+ [cytosol]. Folate Transport via Proton Symport, no gene assigned. MetaNetX MNXR99612.
- ATP [cytosol] + H2O [cytosol] + magnesium [extracellular space] => ADP [cytosol] + H+ [cytosol] + magnesium [cytosol] + phosphate [cytosol]. magnesium transport via ABC system (EC 3.6.3.2), no gene assigned. MetaNetX MNXR3513.
- magnesium [cytosol] <=> magnesium [extracellular space]. magnesium transport in/out via permease (no H+), encoded by (WP_003384427.1 or WP_011986205.1) or (H04402_RS13125 or H04402_RS00375). MetaNetX MNXR3516.